Fructose and mannose metabolism - Burkholderia mallei SAVP1
KEGG pathway bmv00051
Organism: Burkholderia mallei SAVP1 (Prokaryotes > Bacteria > Betaproteobacteria > Burkholderia)
Derived from the reference map by orthology, which does not show that the pathway is active here.
Class: Metabolism > Carbohydrate metabolism

GDP-Man biosynthesis, Fru-6P => GDP-Man (module M01000, complete in this genome):
1. D-Fructose 6-phosphate <=> D-Mannose 6-phosphate. D-Mannose 6-phosphate <=> D-Fructose 6-phosphate (R00772, EC 5.3.1.8). Catalysed by mannose-1-phosphate guanylyltransferase / mannose-6-phosphate isomerase: BMASAVP1_A0518, BMASAVP1_A2877, BMASAVP1_1453, BMASAVP1_1452.
2. D-Mannose 6-phosphate <=> D-Mannose 1-phosphate (R01818, EC 5.4.2.8). Catalysed by phosphomannomutase / phosphoglucomutase: BMASAVP1_A0716.
3. D-Mannose 1-phosphate => GDP-mannose. GTP + D-Mannose 1-phosphate <=> Diphosphate + GDP-mannose (R00885, EC 2.7.7.13). Catalysed by mannose-1-phosphate guanylyltransferase / mannose-6-phosphate isomerase: BMASAVP1_A0518, BMASAVP1_A2877, BMASAVP1_1453, BMASAVP1_1452.

GDP-6-deoxy-Tal biosynthesis, GDP-Man => GDP-6-deoxy-Tal (module M01019, complete in this genome):
1. GDP-mannose => GDP-4-dehydro-6-deoxy-D-mannose. GDP-mannose <=> GDP-4-dehydro-6-deoxy-D-mannose + H2O (R00888, EC 4.2.1.47). Catalysed by GDPmannose 4,6-dehydratase: gmd (BMASAVP1_1660), BMASAVP1_A0531.
2. GDP-4-dehydro-6-deoxy-D-mannose => GDP-6-deoxy-D-talose. GDP-6-deoxy-D-talose + NAD+ <=> GDP-4-dehydro-6-deoxy-D-mannose + NADH + H+ (R03396, EC 1.1.1.135). Catalysed by GDP-6-deoxy-D-talose 4-dehydrogenase: BMASAVP1_1659. Alternatively: GDP-6-deoxy-D-talose + NADP+ <=> GDP-4-dehydro-6-deoxy-D-mannose + NADPH + H+ (R03398, EC 1.1.1.135). Catalysed by GDP-6-deoxy-D-talose 4-dehydrogenase: BMASAVP1_1659.

Further reactions:
  D-Fructose => D-Fructose 6-phosphate. ATP + D-Fructose <=> ADP + D-Fructose 6-phosphate (R00760, EC 2.7.1.4). Catalysed by fructokinase: BMASAVP1_A0629, BMASAVP1_A3060.
  D-Fructose 6-phosphate => D-Fructose 1,6-bisphosphate. ATP + D-Fructose 6-phosphate <=> ADP + D-Fructose 1,6-bisphosphate (R00756, EC 2.7.1.11). Catalysed by 6-phosphofructokinase 2: pfk (BMASAVP1_1282).
  D-Fructose 1,6-bisphosphate => D-Fructose 6-phosphate. D-Fructose 1,6-bisphosphate + H2O <=> D-Fructose 6-phosphate + Orthophosphate (R00762, EC 3.1.3.11). Catalysed by fructose-1,6-bisphosphatase I: fbp (BMASAVP1_A2618).
  D-Fructose 1,6-bisphosphate <=> D-Glyceraldehyde 3-phosphate. D-Fructose 1,6-bisphosphate <=> Glycerone phosphate + D-Glyceraldehyde 3-phosphate (R01068, EC 4.1.2.13). Catalysed by fructose-bisphosphate aldolase, class II: cbbA (BMASAVP1_A0594).
  D-Glyceraldehyde 3-phosphate <=> Glycerone phosphate (R01015, EC 5.3.1.1). Catalysed by triosephosphate isomerase (TIM): tpiA (BMASAVP1_A1127).
  D-Fructose 1-phosphate <=> Glycerone phosphate + D-Glyceraldehyde (R02568, EC 4.1.2.13). Catalysed by fructose-bisphosphate aldolase, class II: cbbA.
  D-Mannose => D-Mannose 6-phosphate. Protein N(pi)-phospho-L-histidine + D-Mannose <=> Protein histidine + D-Mannose 6-phosphate (R02630, EC 2.7.1.191). Catalysed by mannose PTS system EIIA component: BMASAVP1_A0187.
  Fructan => D-Fructose. Fructan(n+1) + H2O <=> D-Fructose + Fructan(n) (R00879, EC 3.2.1.80). Catalysed by fructan beta-fructosidase: sacC (BMASAVP1_0715).
  L-Sorbose => D-Sorbitol. D-Sorbitol + FAD <=> FADH2 + L-Sorbose (R02925, EC 1.1.99.21). Catalysed by D-sorbitol/glycerol dehydrogenase (acceptor) large subunit: BMASAVP1_A0628.
  L-Fuculose 1-phosphate => (S)-Lactaldehyde + Glycerone phosphate. L-Fuculose 1-phosphate <=> Glycerone phosphate + (S)-Lactaldehyde (R02262, EC 4.1.2.17). Catalysed by L-fuculose-phosphate aldolase: BMASAVP1_A0957.
  D-Allose 6-phosphate <=> D-Allulose 6-phosphate (R09030, EC 5.3.1.6). Catalysed by ribose 5-phosphate isomerase B: rpiB (BMASAVP1_0813).
  Mannitol <=> D-Fructose. Mannitol + NAD+ <=> D-Fructose + NADH + H+ (R00868, EC 1.1.1.11). Catalysed by D-arabinitol 4-dehydrogenase: BMASAVP1_A0643.

Compounds on the reference map, across all species:
D-Fructose 6-phosphate; D-Fructose; GDP-mannose; Glycerone phosphate; D-Glyceraldehyde 3-phosphate; D-Mannose; (S)-Lactate; L-Sorbose; alpha-D-Glucose; D-Mannose 6-phosphate; GDP-L-fucose; D-Fructose 1,6-bisphosphate; Mannitol; (S)-Lactaldehyde; Mannan; L-Rhamnose; D-Glyceraldehyde; D-Mannose 1-phosphate; D-Mannitol 1-phosphate; beta-D-Fructose 2,6-bisphosphate; D-Sorbitol; L-Rhamnulose; GDP-D-mannuronate; L-Fucose; D-Fructose 1-phosphate; Sorbitol 6-phosphate; L-Fuculose 1-phosphate; L-Rhamnulose 1-phosphate; GDP-4-dehydro-6-deoxy-D-mannose; Fructan; D-Allose; L-Fuconate; L-Fuculose; (Alginate)n; L-Rhamnonate; L-Rhamnofuranose; 1,4-beta-D-Mannan; Sorbose 1-phosphate; D-Allose 6-phosphate; GDP-6-deoxy-D-talose; L-Fucose 1-phosphate; L-Rhamnono-1,4-lactone; GDP-6-deoxy-D-mannose; beta-D-Fructose 2-phosphate; 2-Dehydro-3-deoxy-L-fuconate; 2-Dehydro-3-deoxy-L-rhamnonate; (beta-D-Mannuronate)n; Oligouronide with 4-deoxy-alpha-L-erythro-hex-4-enopyranuronosyl group; ADP-mannose; 2-(alpha-D-Mannosyl)-3-phosphoglycerate; 2-O-(alpha-D-Mannosyl)-D-glycerate; L-Fucono-1,5-lactone; D-Allulose 6-phosphate; 2,4-Diketo-3-deoxy-L-fuconate; beta-L-Fucopyranose

Modules complete in this genome:
  GDP-Man biosynthesis, Fru-6P => GDP-Man (M01000)
  GDP-D-Rha biosynthesis, GDP-Man => GDP-D-Rha (M01018)
  GDP-6-deoxy-Tal biosynthesis, GDP-Man => GDP-6-deoxy-Tal (M01019)

Related pathways:
  Glycolysis / Gluconeogenesis; Galactose metabolism; Ascorbate and aldarate metabolism; Amino sugar and nucleotide sugar metabolism; Pyruvate metabolism
